Pathway: Homologous recombination - Francisella tularensis subsp. mediasiatica FSC147
KEGG pathway ftm03440
Organism: Francisella tularensis subsp. mediasiatica FSC147 (Prokaryotes > Bacteria > other Gammaproteobacteria > Francisella)
Projected from a reference pathway through KEGG orthologs, so not all of it need apply to this organism.
Class: Genetic Information Processing > Replication and repair

## Genes
* recJ (FTM_1425): single-stranded-DNA-specific exonuclease RecJ [K07462; EC 3.1.-.-]
* ssb (FTM_1722): single-strand DNA binding protein [K03111]
* recF (FTM_0777): RecFOR complex, RecF component [K03629]
* recO (FTM_0719): RecFOR complex, RecO component [K03584]
* recR (FTM_1024): RecFOR complex, RecR component [K06187]
* recA (FTM_1724): recombinase A protein RecA [K03553]
* polA (FTM_0173): DNA polymerase I [K02335; EC 2.7.7.7]
* ruvA (FTM_1200): holliday junction DNA helicase, subunit A [K03550]
* ruvB (FTM_0937): holliday junction DNA helicase RuvB [K03551; EC 5.6.2.4]
* ruvC (FTM_1202): crossover junction endodeoxyribonuclease RuvC [K01159; EC 3.1.21.10]
* recG (FTM_0303): ATP-dependent DNA helicase RecG [K03655; EC 5.6.2.4]
* recB (FTM_0630): exodeoxyribonuclease V, beta subunit [K03582; EC 3.1.11.5]
* recC (FTM_0627): exodeoxyribonuclease V, gamma subunit [K03583; EC 3.1.11.5]
* recD (FTM_0631): exodeoxyribonuclease V, alpha subunit [K03581; EC 3.1.11.5]
* FTM_0558: DNA polymerase III subunit alpha [K02337; EC 2.7.7.7]
* dnaN (FTM_0002): DNA polymerase III, beta subunit [K02338; EC 2.7.7.7]
* dnaX (FTM_1651): DNA polymerase III subunit gamma/tau [K02343; EC 2.7.7.7]
* holA (FTM_1644): DNA polymerase III, delta subunit [K02340; EC 2.7.7.7]
* holB (FTM_1443): DNA polymerase III, delta prime subunit [K02341; EC 2.7.7.7]
* dnaQ (FTM_1137): DNA polymerase III, epsilon subunit [K02342; EC 2.7.7.7]
* holC (FTM_1553): DNA polymerase III, chi subunit [K02339; EC 2.7.7.7]
* priA (FTM_1628): primosomal protein N' [K04066; EC 5.6.2.4]
